Valine, leucine, and isoleucine metabolism in Enterococcus faecalis T11
Subsystem of AGORA2 Enterococcus faecalis T11, a genome-scale metabolic model of Enterococcus faecalis T11, version 2.01. It holds 19 reactions and 12 genes.

1. (S)-2-methylbutanoyl-CoA:enzyme N6-(dihydrolipoyl)lysine S-(2-methylbutanoyl)transferase, EC 2.3.1.168
   2-methylbutanoyl-CoA(4-) + dihydrolipoamide <=> S-(2-Methylbutanoyl)-dihydrolipoamide + CoA  (cytosol)
   Genes: EFMG_RS12005

2. 3-methylbutanoyl-CoA:enzyme N6-(dihydrolipoyl)lysine, EC 2.3.1.168
   dihydrolipoamide + Isovaleryl-CoA <=> S-(2-Methylbutanoyl)-dihydrolipoamide + CoA  (cytosol)
   Genes: EFMG_RS12005

3. LPAMMBT2, EC 1.2.4.4
   2-Methyl-1-hydroxybutyl-TPP + lipoamide <=> S-(2-Methylbutanoyl)-dihydrolipoamide + Thiamine diphosphate  (cytosol)
   Genes: EFMG_RS12010 and EFMG_RS12015

4. Branched-chain alpha-keto acid dehydrogenase, E1 component, beta subunit (EC 1.2.4.4)
   3-methyl-2-oxobutanoate + H+ + Thiamine diphosphate => 2-Methyl-1-hydroxypropyl-TPP + CO2  (cytosol)
   Genes: EFMG_RS12015 and EFMG_RS12010

5. LPAMMPT, EC 1.2.4.4
   2-Methyl-1-hydroxypropyl-TPP + lipoamide <=> S-(2-Methylpropanoyl)-dihydrolipoamide + Thiamine diphosphate  (cytosol)
   Genes: EFMG_RS12015 and EFMG_RS12010

6. 2-methylpropanoyl-coa[c]:enzyme N6-(dihydrolipoyl)lysine, EC 2.3.1.168
   dihydrolipoamide + isobutyryl-CoA(4-) <=> S-(2-Methylpropanoyl)-dihydrolipoamide + CoA  (cytosol)
   Genes: EFMG_RS12005

7. 3 methyl 2 oxopentanoate decarboxylase, EC 1.2.4.4
   3-methyl-2-oxopentanoate + H+ + Thiamine diphosphate => 2-Methyl-1-hydroxybutyl-TPP + CO2  (cytosol)
   Genes: EFMG_RS12015 and EFMG_RS12010

8. 4-methyl-2-oxopentanoate decarboxylase, EC 1.2.4.4
   4-methyl-2-oxopentanoate + H+ + Thiamine diphosphate => 3-Methyl-1-hydroxybutyl-TPP + CO2  (cytosol)
   Genes: EFMG_RS12010 and EFMG_RS12015

9. LPAMMBT, EC 1.2.4.4
   3-Methyl-1-hydroxybutyl-TPP + lipoamide <=> S-(3-Methylbutanoyl)-dihydrolipoamide + Thiamine diphosphate  (cytosol)
   Genes: EFMG_RS12015 and EFMG_RS12010

10. pyruvatethiamin diphosphate acetaldehydetransferase, EC 2.2.1.6
   H+ + Pyruvate + Thiamine diphosphate => CO2 + Hydroxy ethyl Thiamin diphosphate  (cytosol)
   Genes: EFMG_RS10230 or (EFMG_RS10895 and EFMG_RS10900) or WP_002379348.1

11. Lipoamide synthase, EC 1.2.4.1
   S-Acetyldihydrolipoamide + Thiamine diphosphate => Hydroxy ethyl Thiamin diphosphate + lipoamide  (cytosol)
   Genes: EFMG_RS10895 and EFMG_RS10900

12. acetolactate synthase, EC 2.2.1.6
   H+ + 2 Pyruvate => (S)-2-Acetolactate + CO2  (cytosol)
   Genes: WP_002379348.1

13. (2S)-alpha-Leucine 2,3-aminomutase
   L-leucine <=> (3R)-beta-Leucine  (cytosol)
   Genes: EFMG_RS06015 or WP_002379072.1

14. Isoleucine Transaminase, EC 2.6.1.42
   2-Oxoglutarate + L-isoleucine <=> 3-methyl-2-oxopentanoate + L-glutamate  (cytosol)
   Genes: 565640.5.1278_18.peg

15. Leucine Transaminase, EC 2.6.1.42, 2.6.1.6, 2.6.1.67
   2-Oxoglutarate + L-leucine <=> 4-methyl-2-oxopentanoate + L-glutamate  (cytosol)
   Genes: 565640.5.1278_18.peg

16. Valine Transaminase, EC 2.6.1.42, 2.6.1.6
   2-Oxoglutarate + L-valine <=> 3-methyl-2-oxobutanoate + L-glutamate  (cytosol)
   Genes: 565640.5.1278_18.peg

17. (2R,3S)-2-methylmalyl-CoA hydro-lyase (2-methylfumaryl-CoA-forming)
   L-erythro-3-Methylmalyl-CoA <=> H2O + H+ + Mesaconyl-CoA  (cytosol)
   Genes: WP_002357164.1

18. methylmalonate-semialdehyde dehydrogenase, EC 1.2.1.27
   2-methyl-3-oxopropanoate + CoA + NAD+ => CO2 + NADH + Propanoyl-CoA  (cytosol)
   Genes: EFMG_RS14115

19. methylmalonate-semialdehyde dehydrogenase (malonic semialdehyde), EC 1.2.1.27
   CoA + 3-oxopropanoate + NAD+ => Acetyl-CoA + CO2 + NADH  (cytosol)
   Genes: EFMG_RS14115

Genes: EFMG_RS12005, EFMG_RS12015, EFMG_RS12010, WP_002379348.1, EFMG_RS10230, EFMG_RS10895, EFMG_RS10900, EFMG_RS06015, WP_002379072.1, 565640.5.1278_18.peg, WP_002357164.1, EFMG_RS14115